Cysteine Metabolism in Achromobacter xylosoxidans
Subsystem of Achromobacter xylosoxidans GCA_001299335.1 (cristalzucsd/Achromobacter_xylosoxidans), a genome-scale metabolic model of Achromobacter xylosoxidans. It holds 13 reactions and 31 genes.
The model file names no subsystems; reactions are grouped by the subsystem or pathway that their identifiers have in BiGG, VMH, KEGG or MetaCyc, so a group may be only a fragment of its pathway.

1. Sulfate adenyltransferase, EC 2.7.7.4
   ATP + H2O + Sulfate + GTP => Phosphate + GDP + Diphosphate + Adenosine 5'-phosphosulfate  (cytoplasm)
   Genes: G_CUJ86129__46__1 [CUJ86129.1] and G_CUJ86136__46__1 [CUJ86136.1]

2. Adenylyl-sulfate kinase, EC 2.7.1.25
   ATP + Adenosine 5'-phosphosulfate => H+ + ADP + 3'-Phosphoadenylyl sulfate  (cytoplasm)

3. Phosphoadenylyl-sulfate reductase (thioredoxin), EC 1.8.4.8
   3'-Phosphoadenylyl sulfate + Reduced thioredoxin => 2 H+ + Sulfite + Oxidized thioredoxin + Adenosine 3',5'-bisphosphate  (cytoplasm)
   Genes: (G_CUJ86121__46__1 [CUJ86121.1] and G_CUK23159__46__1 [CUK23159.1]) or G_CUK08686__46__1 [CUK08686.1]

4. 3',5'-bisphosphate nucleotidase, EC 3.1.3.7, 3.1.3.97
   Adenosine 3',5'-bisphosphate + H2O => Phosphate + AMP  (cytoplasm)

5. Sulfite reductase (NADPH2), EC 1.8.1.2
   5 H+ + Sulfite + 3 NADPH => Hydrogen sulfide + 3 NADP+ + 3 H2O  (cytoplasm)
   Genes: G_CUK00107__46__1 [CUK00107.1]

6. Cysteine synthase, EC 2.5.1.47, 2.5.1.65
   Hydrogen sulfide + O-Acetyl-L-serine => Acetate + H+ + L-Cysteine  (cytoplasm)
   Genes: G_CUJ85998__46__1 [CUJ85998.1]

7. Cysteine Desulfhydrase, EC 4.4.1.28, 4.4.1.8, 4.4.1.1
   L-Cysteine + H2O => Ammonium + Hydrogen sulfide + Pyruvate  (cytoplasm)
   Genes: G_CUK11082__46__1 [CUK11082.1] or G_CUK05889__46__1 [CUK05889.1] or G_CUK06844__46__1 [CUK06844.1] or G_CUK22484__46__1 [CUK22484.1]

8. Cysteine transaminase, EC 2.6.1.3, 2.6.1.1
   2-Oxoglutarate + L-Cysteine => L-Glutamate + Mercaptopyruvate  (cytoplasm)
   Genes: G_CUJ93062__46__1 [CUJ93062.1] or G_CUJ82288__46__1 [CUJ82288.1] or G_CUJ97817__46__1 [CUJ97817.1] or G_CUK15581__46__1 [CUK15581.1] or G_CUK05848__46__1 [CUK05848.1] or G_CUK05848__46__1 [CUK05848.1] or G_CUJ96125__46__1 [CUJ96125.1] or G_CUJ94067__46__1 [CUJ94067.1] or G_CUK04209__46__1 [CUK04209.1] or G_CUK18175__46__1 [CUK18175.1] or G_CUK18175__46__1 [CUK18175.1] or G_CUK00811__46__1 [CUK00811.1] or G_CUK22439__46__1 [CUK22439.1]

9. 3-mercaptopyruvate sulfurtransferase, EC 2.8.1.2
   Hydrogen cyanide + Mercaptopyruvate => Thiocyanate + H+ + Pyruvate  (cytoplasm)
   Genes: G_CUJ86520__46__1 [CUJ86520.1]

10. Phosphoadenylyl-sulfate reductase (glutaredoxin), EC 1.8.4.8
   Glutaredoxin (reduced) + 3'-Phosphoadenylyl sulfate => 2 H+ + Sulfite + Adenosine 3',5'-bisphosphate + Glutaredoxin (oxidized)  (cytoplasm)
   Genes: (G_CUJ86121__46__1 [CUJ86121.1] and G_CUK00579__46__1 [CUK00579.1]) or (G_CUK00195__46__1 [CUK00195.1] and G_CUJ86121__46__1 [CUJ86121.1])

11. Serine O-acetyltransferase, EC 2.3.1.30
   L-Serine + Acetyl-CoA <=> O-Acetyl-L-serine + CoA  (cytoplasm)
   Genes: G_CUK03487__46__1 [CUK03487.1]

12. Alanyl aminopeptidase (cys-gly), EC 3.4.11.2, 3.4.13.18, 3.4.11.23, 3.4.11.1, 3.4.13.-
   Cys Gly + H2O => L-Cysteine + Glycine  (cytoplasm)
   Genes: G_CUJ85005__46__1 [CUJ85005.1] or G_CUJ87011__46__1 [CUJ87011.1] or G_CUK07799__46__1 [CUK07799.1] or G_CUK23770__46__1 [CUK23770.1]

13. D-cysteine desulfhydrase, EC 4.4.1.15
   D-Cysteine + H2O => Ammonium + Hydrogen sulfide + Pyruvate  (cytoplasm)
   Genes: G_CUJ85449__46__1 [CUJ85449.1]

Genes: G_CUK11082__46__1, G_CUK05889__46__1, G_CUK06844__46__1, G_CUK22484__46__1, G_CUJ86129__46__1, G_CUJ86136__46__1, G_CUK03487__46__1, G_CUJ86121__46__1, G_CUK23159__46__1, G_CUK08686__46__1, G_CUK00107__46__1, G_CUJ86520__46__1, G_CUJ85005__46__1, G_CUJ87011__46__1, G_CUK07799__46__1, G_CUK23770__46__1, G_CUK00579__46__1, G_CUK00195__46__1, G_CUJ85449__46__1, G_CUJ93062__46__1, G_CUJ82288__46__1, G_CUJ97817__46__1, G_CUK15581__46__1, G_CUK05848__46__1, G_CUJ96125__46__1, G_CUJ94067__46__1, G_CUK04209__46__1, G_CUK18175__46__1, G_CUK00811__46__1, G_CUK22439__46__1, G_CUJ85998__46__1